ethylmalonyl-CoA pathway in an organism or community that the file does not name
Subsystem of Rectum.out.p_ctg.gfa.seq.fa.len.circular.fa.179 (ParkinsonLab/ChickenGIT_modeling), a genome-scale metabolic model of an organism or community that the file does not name. It holds 9 reactions and 1 gene.

reaction | equation | compartment | EC | gene rule | PMID
(3R)-3-Hydroxyacyl-CoA:NADP+ oxidoreductase | NADP + (R)-3-Hydroxyacyl-CoA <-> H+ + NADPH + 3-Oxoacyl-CoA | cytosol | 1.1.1.36 | Rectum_out_p_ctg_gfa_seq_fa_len_circular_32151_31408 | -
3_Hydroxybutyryl_CoA_reductase | NAD + M_3_Hydroxybutyryl_CoA <-> 2 H+ + NADH + Acetoacetyl-CoA | cytosol | 1.1.1.36 | Rectum_out_p_ctg_gfa_seq_fa_len_circular_32151_31408 | -
(R)-3-Hydroxybutanoyl-CoA:NADP+ oxidoreductase | H+ + NADPH + Acetoacetyl-CoA -> NADP + (R)-3-Hydroxybutanoyl-CoA | cytosol | 1.1.1.36 | Rectum_out_p_ctg_gfa_seq_fa_len_circular_32151_31408 | -
(S)-3-Hydroxybutanoyl-CoA:NADP+ oxidoreductase | 2 H+ + NADPH + Acetoacetyl-CoA -> NADP + 3-Hydroxybutanoyl-CoA | cytosol | 1.1.1.36 | Rectum_out_p_ctg_gfa_seq_fa_len_circular_32151_31408 | -
(3R)-3-Hydroxyacyl-CoA:NADP+ oxidoreductase | H+ + NADPH + 3-Oxodecanoyl-CoA <-> NADP + (R)-Hydroxydecanoyl-CoA | cytosol | 1.1.1.36 | Rectum_out_p_ctg_gfa_seq_fa_len_circular_32151_31408 | -
(R)-Hydroxyacyl-CoA:NADP oxidoreductase | H+ + NADPH + 3-Oxododecanoyl-CoA <-> NADP + (R)-3-Hydroxydodecanoyl-CoA | cytosol | 1.1.1.36 | Rectum_out_p_ctg_gfa_seq_fa_len_circular_32151_31408 | -
(3R)-3-Hydroxyacyl-CoA:NADP+ oxidoreductase | H+ + NADPH + 3-Oxotetradecanoyl-CoA <-> NADP + (R)-3-hydroxytetradecanoyl-coa | cytosol | 1.1.1.36 | Rectum_out_p_ctg_gfa_seq_fa_len_circular_32151_31408 | -
(3R)-3-Hydroxyacyl-CoA:NADP+ oxidoreductase | H+ + NADPH + 3-Oxohexanoyl-CoA <-> NADP + (R)-Hydroxyhexanoyl-CoA | cytosol | 1.1.1.36 | Rectum_out_p_ctg_gfa_seq_fa_len_circular_32151_31408 | -
(3R)-3-Hydroxyacyl-CoA:NADP+ oxidoreductase | H+ + NADPH + 3-Oxooctanoyl-CoA <-> NADP + (R)-Hydroxyoctanoyl-CoA | cytosol | 1.1.1.36 | Rectum_out_p_ctg_gfa_seq_fa_len_circular_32151_31408 | -